nitrate reduction II (assimilatory) in an organism or community that the file does not name
Subsystem of miBC2022_Pumilibacter_muris_CLA_AA_M08-draft (thh32/MiMiC2), a genome-scale metabolic model of an organism or community that the file does not name. It holds 3 reactions and 1 gene.

1. L-Glutamate:ammonia ligase (ADP-forming) (rxn00187_c0), EC 6.3.1.2
   ATP + L-Glutamate + NH3 -> H+ + ADP + Phosphate + L-Glutamine  (cytosol)
   Genes: NODE_7_length_161188_cov_341.758775_75441_74275

2. glutamine synthetase, putative (rxn31278_c0), EC 6.3.1.2
   ATP + NH3 + Undecaprenyl-diphospho-N-acetylmuramoyl-(N-acetylglucosamine)-L-alanyl-D-glutamyl-L-lysyl-D-alanyl-D-alanine -> H+ + ADP + Phosphate + Undecaprenyl-diphospho-N-acetylmuramoyl-(N-acetylglucosamine)-L-alanyl-D-glutaminyl-L-lysyl-D-alanyl-D-alanine  (cytosol)
   Genes: NODE_7_length_161188_cov_341.758775_75441_74275

3. glutamine synthetase, putative (rxn31279_c0), EC 6.3.1.2
   ATP + NH3 + Undecaprenyl-diphospho-N-acetylmuramoyl--N-acetylglucosamine-L-ala-D-glu-meso-2-6-diaminopimeloyl-D-ala-D-ala -> H+ + ADP + Phosphate + Undecaprenyl-diphospho-N-acetylmuramoyl-(N-acetylglucosamine)-L-alanyl-D-glutaminyl-meso-2,6-diaminopimeloyl-D-alanyl-D-alanine  (cytosol)
   Genes: NODE_7_length_161188_cov_341.758775_75441_74275